Arginine and proline metabolism in Parabacteroides johnsonii
Subsystem of Parabacteroides_johnsonii (ChildrenGutMicrobialGEMs), a genome-scale metabolic model of Parabacteroides johnsonii. It holds 15 reactions.

- H+ + L-Arginine → CO2 + Agmatine in the cyrosol. L-Arginine carboxy-lyase (EC 4.1.1.19), no gene assigned.
- H2O + Agmatine → NH3 + N-Carbamoylputrescine in the cyrosol. Agmatine iminohydrolase (EC 3.5.3.12), no gene assigned.
- 2 H+ + H2O + N-Carbamoylputrescine → CO2 + NH3 + Putrescine in the cyrosol. N-Carbamoylputrescine amidohydrolase (EC 3.5.1.53), encoded by unknown gene.
- NAD + L-Proline ⇌ H+ + NADH + 1-Pyrroline-5-carboxylate in the cyrosol. L-Proline:NAD+ 5-oxidoreductase (EC 1.5.1.2), no gene assigned.
- NADP + L-Proline ⇌ H+ + NADPH + 1-Pyrroline-5-carboxylate in the cyrosol. L-Proline:NADP+ 5-oxidoreductase (EC 1.5.1.2), no gene assigned.
- 2-Oxoglutarate + N-Acetylornithine ⇌ L-Glutamate + 2-Acetamido-5-oxopentanoate in the cyrosol. N2-Acetyl-L-ornithine:2-oxoglutarate aminotransferase (EC 2.6.1.11), no gene assigned.
- H+ + ATP + L-Glutamate ⇌ ADP + L-Glutamyl 5-phosphate in the cyrosol. ATP:L-glutamate 5-phosphotransferase (EC 2.7.2.11), no gene assigned.
- NADPH + L-Glutamyl 5-phosphate → NADP + Phosphate + L-Glutamate5-semialdehyde in the cyrosol. L-Glutamate-5-semialdehyde:NADP+ 5-oxidoreductase (phosphorylationg) (EC 1.2.1.41), no gene assigned.
- H2O + NAD + L-Glutamate5-semialdehyde → 2 H+ + NADH + L-Glutamate in the cyrosol. L-Glutamate 5-semialdehyde:NAD+ oxidoreductase (EC 1.5.1.12), no gene assigned.
- L-Glutamate5-semialdehyde → H+ + H2O + 1-Pyrroline-5-carboxylate in the cyrosol. L-glutamate 5-semialdehyde dehydratase (spontaneous), encoded by unknown gene.
- L-Arginine + H2O → Urea + Ornithine in the cyrosol. L-Arginine amidinohydrolase (EC 3.5.3.1), no gene assigned.
- H2O + N-Acetylornithine ⇌ Acetate + Ornithine in the cyrosol. N2-Acetyl-L-ornithine amidohydrolase (EC 3.5.1.14), no gene assigned.
- Carbamoylphosphate + N-Acetylornithine → 2 H+ + Phosphate + N-Acetyl-L-citrulline in the cyrosol. carbamoyl-phosphate:N2-acetyl-L-ornithine carbamoyltransferase (EC 2.1.3.9), no gene assigned.
- H+ + ATP + N-Acetyl-L-glutamate ⇌ ADP + n-acetylglutamyl-phosphate in the cyrosol. ATP:N-acetyl-L-glutamate 5-phosphotransferase (EC 2.7.2.8), no gene assigned.
- NADPH + n-acetylglutamyl-phosphate → NADP + Phosphate + 2-Acetamido-5-oxopentanoate in the cyrosol. N-Acetyl-L-glutamate-5-semialdehyde:NADP+ 5-oxidoreductase (EC 1.2.1.38), no gene assigned.